AGORA2 Blautia gnavus ERR1203926: Glutamate metabolism
Organism: Blautia gnavus ERR1203926
5 reactions and 10 genes.

1. glutamate racemase (GLUR), EC 5.1.1.3
   D-Glutamate <=> L-glutamate  (cytosol)
   Genes: ERR1203926.contigs.RAST.CDS.1981

2. Glutamine Synthetase (GLNS), EC 6.3.1.2
   ATP + L-glutamate + Ammonium => ADP + L-glutamine + H+ + phosphate  (cytosol)
   Genes: ERR1203926.contigs.RAST.CDS.423 or ERR1203926.contigs.RAST.CDS.1197

3. glutaminase (GLUN), EC 1.4.1.13, 1.4.7.1, 3.5.1.2, 3.5.1.38, 4.3.3.6, 6.3.4.2, 6.3.5.2, 6.3.5.4, 6.3.5.5
   L-glutamine + H2O => L-glutamate + Ammonium  (cytosol)
   Genes: ERR1203926.contigs.RAST.CDS.2022

4. glutamate dehydrogenase (NADP) (GLUDy), EC 1.4.1.4
   L-glutamate + H2O + NADP+ <=> 2-Oxoglutarate + H+ + NADPH + Ammonium  (cytosol)
   Genes: ERR1203926.contigs.RAST.CDS.542

5. L-Glutamate:NADP+ oxidoreductase (transaminating) (GLUOX), EC 1.4.1.13
   2 L-glutamate + NADP+ <=> 2-Oxoglutarate + L-glutamine + H+ + NADPH  (cytosol)
   Genes: (ERR1203926.contigs.RAST.CDS.2326 or ERR1203926.contigs.RAST.CDS.1199) and (ERR1203926.contigs.RAST.CDS.1766 or ERR1203926.contigs.RAST.CDS.702 or ERR1203926.contigs.RAST.CDS.1198)

Genes: ERR1203926.contigs.RAST.CDS.423, ERR1203926.contigs.RAST.CDS.1197, ERR1203926.contigs.RAST.CDS.542, ERR1203926.contigs.RAST.CDS.2022, ERR1203926.contigs.RAST.CDS.2326, ERR1203926.contigs.RAST.CDS.1199, ERR1203926.contigs.RAST.CDS.1766, ERR1203926.contigs.RAST.CDS.702, ERR1203926.contigs.RAST.CDS.1198, ERR1203926.contigs.RAST.CDS.1981